Path2Models BMID000000142594: Thiamine metabolism
Organism: Pseudomonas aeruginosa B136-33
10 reactions and 9 genes.
The model assigns no subsystems; reactions are grouped by the KEGG pathway of their KEGG reaction, so a group may be only a fragment of its pathway. Arrows are two-way because the pipeline did not curate directions.

reaction | equation | compartment | EC | gene rule | PMID
glycine oxidase | 2-iminoacetate ⇌ glycine | intracellular | 1.4.3.19 | G655_23975 | -
L-cysteine:[ThiI] sulfurtransferase | L-cysteine zwitterion + [Enzyme]-cysteine ⇌ L-alanine zwitterion + [Enzyme]-S-sulfanylcysteine | intracellular | 2.8.1.7 | G655_05635 or G655_14790 | -
R07461 | [Enzyme]-S-sulfanylcysteine + C15813 ⇌ C15814 | intracellular | - | G655_26940 | -
ATP:4-amino-2-methyl-5-phosphomethylpyrimidine phosphotransferase | 2-Methyl-4-amino-5-hydroxymethylpyrimidine diphosphate + ADP ⇌ ATP + 4-amino-2-methyl-5-phosphonatomethylpyrimidine(2-) | intracellular | 2.7.4.7 | G655_04800 | -
ATP:4-amino-5-hydroxymethyl-2-methylpyrimidine 5-phosphotransferase | H(+) + ADP + 4-amino-2-methyl-5-phosphonatomethylpyrimidine(2-) ⇌ ATP + 4-amino-5-hydroxymethyl-2-methylpyrimidine | intracellular | 2.7.1.49 | G655_04800 | -
R03472 | 4-amino-5-hydroxymethyl-2-methylpyrimidine ⇌ 5-amino-1-(5-phosphonato-D-ribosyl)imidazol-3-ium | intracellular | - | G655_26210 | -
2-methyl-4-amino-5-hydroxymethylpyrimidine-diphosphate:4-methyl-5-(2-phosphoethyl)-thiazole 2-methyl-4-aminopyridine-5-methenyltransferase | H(+) + 2-Methyl-4-amino-5-hydroxymethylpyrimidine diphosphate + 4-methyl-5-(2-phosphonatooxyethyl)thiazole(2-) ⇌ diphosphate(3-) + thiamine(1+) monophosphate(2-) | intracellular | 2.5.1.3 | G655_04795 | -
ATP:thiamin-phosphate phosphotransferase | ATP + thiamine(1+) monophosphate(2-) ⇌ ADP + Thiamine diphosphate | intracellular | 2.7.4.16 | G655_04425 | -
Thiamin diphosphate phosphohydrolase | H2O + Thiamine diphosphate ⇌ H(+) + thiamine(1+) monophosphate(2-) + phosphate | intracellular | 3.6.1.15 | G655_04425 | -
1-Deoxy-D-xylulose-5-phosphate pyruvate-lyase (carboxylating) | H(+) + pyruvate + D-glyceraldehyde 3-phosphate ⇌ CO(2) + 1-deoxy-D-xylulose 5-phosphate(2-) | intracellular | 2.2.1.7 | G655_04460 | -

Genes: G655_04425, G655_23975, G655_26940, G655_05635, G655_14790, G655_26210, G655_04800, G655_04795, G655_04460